Histidine metabolism in Escherichia coli KTE83
Subsystem of AGORA2 Escherichia coli KTE83, a genome-scale metabolic model of Escherichia coli KTE83, version 2.01. It holds 17 reactions and 21 genes.

1. ATP phosphoribosyltransferase (ATPPRT), EC 2.4.2.17
   ATP + 5-Phospho-alpha-D-ribose 1-diphosphate → Diphosphate + 1-(5-Phosphoribosyl)-ATP  (cytosol)
   Genes: 1182689.3.2410_1.peg
   MetaNetX MNXR68424

2. phosphoribosyl-ATP pyrophosphatase (PRATPP), EC 3.6.1.31
   H2O + 1-(5-Phosphoribosyl)-ATP → H+ + Diphosphate + 1-(5-Phosphoribosyl)-AMP  (cytosol)
   Genes: 1182689.3.2417_5_4.peg
   MetaNetX MNXR4426

3. phosphoribosyl-AMP cyclohydrolase (PRAMPC), EC 3.5.4.19
   H2O + 1-(5-Phosphoribosyl)-AMP → 1-(5-Phosphoribosyl)-5-[(5-phosphoribosylamino)methylideneamino]imidazole-4-carboxamide  (cytosol)
   Genes: 1182689.3.2417_5_4.peg
   MetaNetX MNXR4424

4. 1-(5-phosphoribosyl)-5-[(5-phosphoribosylamino)methylideneamino)imidazole-4-carboxamide isomerase (PRMICI), EC 5.3.1.16
   1-(5-Phosphoribosyl)-5-[(5-phosphoribosylamino)methylideneamino]imidazole-4-carboxamide ⇌ 5-[(5-phospho-1-deoxyribulos-1-ylamino)methylideneamino]-1-(5-phosphoribosyl)imidazole-4-carboxamide  (cytosol)
   Genes: 1182689.3.2415_6.peg
   MetaNetX MNXR4439

5. Imidazole-glycerol-3-phosphate synthase (IG3PS), EC 2.4.2.-
   L-glutamine + 5-[(5-phospho-1-deoxyribulos-1-ylamino)methylideneamino]-1-(5-phosphoribosyl)imidazole-4-carboxamide → 5-Amino-1-(5-Phospho-D-ribosyl)imidazole-4-carboxamide + D-erythro-1-(Imidazol-4-yl)glycerol 3-phosphate + L-glutamate + H+  (cytosol)
   Genes: 1182689.3.2414_7.peg
   MetaNetX MNXR31741

6. imidazoleglycerol-phosphate dehydratase (IGPDH), EC 4.2.1.19
   D-erythro-1-(Imidazol-4-yl)glycerol 3-phosphate → H2O + 3-(Imidazol-4-yl)-2-oxopropyl phosphate  (cytosol)
   Genes: 1182689.3.2413_11_8.peg
   MetaNetX MNXR3090

7. Histidinol-phosphate aminotransferase (EC 2.6.1.9) (HSTPTr)
   2-Oxoglutarate + L-Histidinol phosphate ⇌ L-glutamate + 3-(Imidazol-4-yl)-2-oxopropyl phosphate  (cytosol)
   Genes: 1182689.3.2412_9.peg
   MetaNetX MNXR31722

8. formimidoylglutamase (FGLU), EC 3.5.3.8
   N-Formimidoyl-L-glutamate + H2O + H+ → Formamide + L-glutamate  (cytosol)
   Genes: A1W1_RS24230
   MetaNetX MNXR33152

9. histidinol-phosphatase (HISTP), EC 3.1.3.15
   H2O + L-Histidinol phosphate → L-Histidinol + phosphate  (cytosol)
   Genes: 1182689.3.2413_11_8.peg
   MetaNetX MNXR2969

10. histidinol dehydrogenase (HISTD), EC 1.1.1.23
   H2O + L-Histidinol + 2 NAD+ → 3 H+ + L-histidine + 2 NADH  (cytosol)
   Genes: 1182689.3.2411_15.peg
   MetaNetX MNXR2968

11. Histidase (HISD), EC 4.3.1.3
   L-histidine → Ammonium + Urocanate  (cytosol)
   Genes: WP_001316209.1 or A1W1_RS0125570
   MetaNetX MNXR83116

12. Histidine Decarboxylase (HISDC), EC 4.1.1.22, 4.1.1.28
   H+ + L-histidine → CO2 + Histamine  (cytosol)
   Genes: A1W1_RS00060 or WP_001005579.1
   Rhea 20843; KEGG R01167; MetaNetX MNXR100581

13. L-histidinol:NAD+ oxidoreductase (HISTDOX)
   L-Histidinol + NAD+ ⇌ H+ + L-Histidinal + NADH  (cytosol)
   Genes: (A1W1_RS10260 or WP_001376955.1) or (A1W1_RS10260 or WP_001376955.1)
   MetaNetX MNXR58251

14. L-histidinal:NAD+ oxidoreductase (HISTLOX)
   H2O + L-Histidinal + NAD+ → 2 H+ + L-histidine + NADH  (cytosol)
   Genes: (A1W1_RS10260 or WP_001376955.1) or (A1W1_RS10260 or WP_001376955.1)
   MetaNetX MNXR59227

15. Imidazole Acetaldeyde Dehydrogenase (IMACTD), EC 1.2.1.3
   H2O + imidazole-4-acetaldehyde + NAD+ → 2 H+ + imidazol-4-ylacetate + NADH  (cytosol)
   Genes: WP_000153502.1 or WP_000115926.1 or WP_001065562.1 or WP_001309845.1 or WP_001075682.1
   Rhea 31062; KEGG R04065; MetaNetX MNXR95745

16. iad[c] amidohydrolase (INHINDH), EC 3.5.1.4
   H2O + Indole-3-acetamide → indole-3-acetate + Ammonium  (cytosol)
   Genes: A1W1_RS20825
   MetaNetX MNXR81679

17. N-Formyl-L-aspartate amidohydrolase (NFASPAH)
   H2O + N-Formyl-L-aspartate ⇌ L-aspartate + Formate  (cytosol)
   Genes: A1W1_RS11950

Genes: 1182689.3.2410_1.peg, A1W1_RS24230, WP_001316209.1, A1W1_RS0125570, A1W1_RS00060, WP_001005579.1, 1182689.3.2411_15.peg, A1W1_RS10260, WP_001376955.1, 1182689.3.2413_11_8.peg, 1182689.3.2412_9.peg, 1182689.3.2414_7.peg, WP_000153502.1, WP_000115926.1, WP_001065562.1, WP_001309845.1, WP_001075682.1, A1W1_RS20825, A1W1_RS11950, 1182689.3.2417_5_4.peg, 1182689.3.2415_6.peg